Pathway: Carbon fixation in photosynthetic organisms - Staphylococcus aureus subsp. aureus MSSA476 (MSSA)
KEGG pathway sas00710
Organism: Staphylococcus aureus subsp. aureus MSSA476 (MSSA) (Prokaryotes > Bacteria > Bacilli > Staphylococcus)
The steps and any description are KEGG's general ones. This genome's genes are matched to them by orthology.
Class: Metabolism > Energy metabolism

Reductive pentose phosphate cycle (Calvin cycle) (module M00165, partly present)
1) CO2 + D-Ribulose 1,5-bisphosphate => 3-Phospho-D-glycerate. Reaction R00024. No gene is listed for this step.
2) 3-Phospho-D-glycerate => 3-Phospho-D-glyceroyl phosphate. ATP + 3-Phospho-D-glycerate <=> ADP + 3-Phospho-D-glyceroyl phosphate (R01512, EC 2.7.2.3). Catalysed by phosphoglycerate kinase: SAS0739.
3) 3-Phospho-D-glyceroyl phosphate => D-Glyceraldehyde 3-phosphate. D-Glyceraldehyde 3-phosphate + Orthophosphate + NAD+ <=> 3-Phospho-D-glyceroyl phosphate + NADH + H+ (R01061, EC 1.2.1.12, 1.2.1.59). Catalysed by glyceraldehyde 3-phosphate dehydrogenase (phosphorylating): SAS0738; glyceraldehyde-3-phosphate dehydrogenase (NAD(P)+) (phosphorylating): SAS1615. Alternatively: D-Glyceraldehyde 3-phosphate + Orthophosphate + NADP+ <=> 3-Phospho-D-glyceroyl phosphate + NADPH + H+ (R01063, EC 1.2.1.59). Catalysed by glyceraldehyde-3-phosphate dehydrogenase (NAD(P)+) (phosphorylating): SAS1615.
4) D-Glyceraldehyde 3-phosphate <=> Glycerone phosphate (R01015, EC 5.3.1.1). Catalysed by triosephosphate isomerase (TIM): SAS0740.
5) D-Glyceraldehyde 3-phosphate + Glycerone phosphate => D-Fructose 1,6-bisphosphate. D-Fructose 1,6-bisphosphate <=> Glycerone phosphate + D-Glyceraldehyde 3-phosphate (R01068, EC 4.1.2.13). Catalysed by fructose-bisphosphate aldolase, class I: SAS2491; fructose-bisphosphate aldolase, class II: SAS2028.
6) D-Fructose 1,6-bisphosphate => D-Fructose 6-phosphate. D-Fructose 1,6-bisphosphate + H2O <=> D-Fructose 6-phosphate + Orthophosphate (R00762, EC 3.1.3.11). Catalysed by fructose-1,6-bisphosphatase III: SAS2401.
7) D-Fructose 6-phosphate + D-Glyceraldehyde 3-phosphate <=> D-Erythrose 4-phosphate + D-Xylulose 5-phosphate (R01067, EC 2.2.1.1). Catalysed by transketolase: SAS1282.
8) D-Erythrose 4-phosphate + Glycerone phosphate => Sedoheptulose 1,7-bisphosphate. Sedoheptulose 1,7-bisphosphate <=> Glycerone phosphate + D-Erythrose 4-phosphate (R01829, EC 4.1.2.13). Catalysed by fructose-bisphosphate aldolase, class I: SAS2491; fructose-bisphosphate aldolase, class II: SAS2028.
9) From the product of step 7: D-Erythrose 4-phosphate + D-Fructose 6-phosphate => Sedoheptulose 7-phosphate + D-Glyceraldehyde 3-phosphate. Sedoheptulose 7-phosphate + D-Glyceraldehyde 3-phosphate <=> D-Erythrose 4-phosphate + D-Fructose 6-phosphate (R08575, EC 2.2.1.2). Catalysed by transaldolase: SAS1704.
10) From the product of step 8: Sedoheptulose 1,7-bisphosphate => Sedoheptulose 7-phosphate. Reaction R01845. No gene is listed for this step.
11) Sedoheptulose 7-phosphate + D-Glyceraldehyde 3-phosphate <=> D-Ribose 5-phosphate + D-Xylulose 5-phosphate (R01641, EC 2.2.1.1). Catalysed by transketolase: SAS1282.
12) D-Ribose 5-phosphate <=> D-Ribulose 5-phosphate (R01056, EC 5.3.1.6). Catalysed by ribose 5-phosphate isomerase A: SAS2228.
13) From the product of step 11: D-Xylulose 5-phosphate => D-Ribulose 5-phosphate. D-Ribulose 5-phosphate <=> D-Xylulose 5-phosphate (R01529, EC 5.1.3.1). Catalysed by ribulose-phosphate 3-epimerase: SAS1156.
14) D-Ribulose 5-phosphate => D-Ribulose 1,5-bisphosphate. Reaction R01523. No gene is listed for this step.

Further reactions
* Oxaloacetate => Phosphoenolpyruvate. ATP + Oxaloacetate <=> ADP + Phosphoenolpyruvate + CO2 (R00341, EC 4.1.1.49). Catalysed by phosphoenolpyruvate carboxykinase (ATP): SAS1712.
